Lipopolysaccharide Biosynthesis / Recycling in an organism or community that the file does not name
Subsystem of E. coli iJR904 (bioasp/meneco-pp), a genome-scale metabolic model of an organism or community that the file does not name. It holds 51 reactions.
The model file names no subsystems; reactions are grouped by the subsystem or pathway that their identifiers have in BiGG, VMH, KEGG or MetaCyc, so a group may be only a fragment of its pathway.

1. Enterobacterial common antigen transferase (flippase, cytoplasm to periplasm) (ECAtpp)
   Undecaprenyl-diphospho N-acetylglucosamine-N-acetylmannosaminuronate-N-acetamido-4,6-dideoxy-D-galactose [cytosol] → Undecaprenyl-diphospho N-acetylglucosamine-N-acetylmannosaminuronate-N-acetamido-4,6-dideoxy-D-galactose [periplasm]

2. Enterobacterial common antigen polymerase (periplasm) (ECAP1pp)
   2 Undecaprenyl-diphospho N-acetylglucosamine-N-acetylmannosaminuronate-N-acetamido-4,6-dideoxy-D-galactose → Undecaprenyl diphosphate + H+ + (enterobacterial common antigen)x2 undecaprenyl-diphosphate  (periplasm)

3. Enterobacterial common antigen polymerase (periplasm) (ECAP2pp)
   (enterobacterial common antigen)x2 undecaprenyl-diphosphate + Undecaprenyl-diphospho N-acetylglucosamine-N-acetylmannosaminuronate-N-acetamido-4,6-dideoxy-D-galactose → (enterobacterial common antigen)x3 undecaprenyl-diphosphate + Undecaprenyl diphosphate + H+  (periplasm)

4. Lipid A core kinase (periplasm) (COLIPAKpp)
   Core oligosaccharide lipid A + Undecaprenyl diphosphate → Undecaprenyl phosphate + Core oligosaccharide lipid A diphosphate  (periplasm)

5. Core oligosaccharide lipid A diphosphate transport via ABC system (periplasm to extracellular) (COLIPAPabctex)
   ATP C10H12N5O13P3 [cytosol] + H2O [cytosol] + Core oligosaccharide lipid A diphosphate [periplasm] → ADP C10H12N5O10P2 [cytosol] + H+ [cytosol] + Core oligosaccharide lipid A diphosphate [extraorganism] + Phosphate [cytosol]

6. Undecaprenyl phosphate transport (cytoplasm to periplasm) (UDCPPtppi)
   Undecaprenyl phosphate [periplasm] → Undecaprenyl phosphate [cytosol]

7. Endotoxin Synthesis (myristoyl transferase) (EDTXS2), EC 2.3.1.243
   KDO(2)-lipid IV(A) with laurate + Myristoyl-ACP (n-C14:0ACP) → KDO(2)-lipid (A) + ACP  (cytosol)

8. UDP-N-acetylglucosamine acyltransferase (UAGAAT), EC 2.3.1.129
   (R)-3-Hydroxytetradecanoyl-[acyl-carrier protein] + UDP-N-acetyl-D-glucosamine ⇌ UDP-3-O-(3-hydroxytetradecanoyl)-N-acetylglucosamine + ACP  (cytosol)

9. UDP-3-O-acetylglucosamine deacetylase (UHGADA), EC 3.5.1.108
   H2O + UDP-3-O-(3-hydroxytetradecanoyl)-N-acetylglucosamine → Acetate + UDP-3-O-(3-hydroxytetradecanoyl)-D-glucosamine  (cytosol)

10. UDP-3-O-(3-hydroxymyristoyl)glucosamine acyltransferase (U23GAAT), EC 2.3.1.191
   (R)-3-Hydroxytetradecanoyl-[acyl-carrier protein] + UDP-3-O-(3-hydroxytetradecanoyl)-D-glucosamine → H+ + UDP-2,3-bis(3-hydroxytetradecanoyl)glucosamine + ACP  (cytosol)

11. Lipid A disaccaride synthase (LPADSS), EC 2.4.1.182
   2,3-Bis(3-hydroxytetradecanoyl)-beta-D-glucosaminyl 1-phosphate + UDP-2,3-bis(3-hydroxytetradecanoyl)glucosamine → H+ + Lipid A Disaccharide + UDP C9H11N2O12P2  (cytosol)

12. Endotoxin Synthesis (palmitoleoyl ACP) (EDTXS3)
   Cis-hexadec-9-enoyl-[acyl-carrier protein] (n-C16:1) + KDO(2)-lipid IV(A) → ACP + KDO(2)-lipid IV(A) with palmitoleoyl  (cytosol)

13. Endotoxin Synthesis (myristoyl transferase) (EDTXS4)
   KDO(2)-lipid IV(A) with palmitoleoyl + Myristoyl-ACP (n-C14:0ACP) → Cold adapted KDO(2)-lipid (A) + ACP  (cytosol)

14. Lipid (cold) A transport via ABC system (periplasm) (LIPACabcpp)
   ATP C10H12N5O13P3 [cytosol] + H2O [cytosol] + Cold adapted KDO(2)-lipid (A) [cytosol] → ADP C10H12N5O10P2 [cytosol] + H+ [cytosol] + Cold adapted KDO(2)-lipid (A) [periplasm] + Phosphate [cytosol]

15. Glucosyltransferase I (LPS core synthesis) (GLCTR1)
   Inner core oligosaccharide lipid A (E coli) + UDPglucose → H+ + UDP C9H11N2O12P2 + Glucosyl-inner core oligosaccharide lipid A  (cytosol)

16. Galactosyltransferase I (LPS core synthesis) (GALT1)
   Glucosyl-inner core oligosaccharide lipid A + UDPglucose → H+ + Galactosyl-glucosyl-inner core oligosaccharide lipid A + UDP C9H11N2O12P2  (cytosol)

17. Glucosyltransferase II (LPS core synthesis) (GLCTR2)
   Galactosyl-glucosyl-inner core oligosaccharide lipid A + UDPglucose → H+ + Glucosyl-galactosyl-glucosyl-inner core oligosaccharide lipid A + UDP C9H11N2O12P2  (cytosol)

18. LPS heptose kinase II (LPS core synthesis) (HEPK2)
   ATP C10H12N5O13P3 + Heptosyl-phospho-heptosyl-heptosyl-kdo2-lipidA → ADP C10H12N5O10P2 + Phospho-heptosyl-phospho-heptosyl-heptosyl-kdo2-lipidA + H+  (cytosol)

19. 3-deoxy-D-manno-octulosonic acid transferase III (LPS core biosynthesis) (MOAT3C)
   CMP-3-deoxy-D-manno-octulosonate + Phospho-heptosyl-phospho-heptosyl-heptosyl-kdo2-lipidA → H+ + Kdo-phospho-heptosyl-phospho-heptosyl-heptosyl-kdo2-lipidA + CMP C9H12N3O8P  (cytosol)

20. KDO(2)-lipid IV A transport via ABC system (periplasm to extracellular) (K2L4Aabctex)
   ATP C10H12N5O13P3 [cytosol] + H2O [cytosol] + KDO(2)-lipid IV(A) [periplasm] → ADP C10H12N5O10P2 [cytosol] + H+ [cytosol] + KDO(2)-lipid IV(A) [extraorganism] + Phosphate [cytosol]

21. 3-deoxy -D-manno-octulosonic -acid 8-phosphate synthase (KDOPS), EC 2.5.1.55
   D-Arabinose 5-phosphate + H2O + Phosphoenolpyruvate → 3-Deoxy-D-manno-octulosonate 8-phosphate + Phosphate  (cytosol)

22. 3-deoxy-manno-octulosonate-8-phosphatase (KDOPP), EC 3.1.3.45
   H2O + 3-Deoxy-D-manno-octulosonate 8-phosphate → Phosphate + 3-Deoxy-D-manno-2-octulosonate  (cytosol)

23. 3-deoxy-manno-octulosonate cytidylyltransferase (KDOCT2), EC 2.7.7.38
   CTP C9H12N3O14P3 + 3-Deoxy-D-manno-2-octulosonate → CMP-3-deoxy-D-manno-octulosonate + Diphosphate  (cytosol)

24. 3-deoxy-D-manno-octulosonic acid transferase (MOAT), EC 2.4.99.12
   CMP-3-deoxy-D-manno-octulosonate + 2,3,2'3'-Tetrakis(beta-hydroxymyristoyl)-D-glucosaminyl-1,6-beta-D-glucosamine 1,4'-bisphosphate → H+ + KDO-lipid IV(A) + CMP C9H12N3O8P  (cytosol)

25. Core oligosaccharide lipid A:hexadecanoate transferase (n-C16:0) (extracellular membrane) (LIPAHT2ex)
   Core oligosaccharide lipid A + H+ + Hexadecanoate (n-C16:0) → Hepta-acylated core oligosaccharide lipid A (E. coli) + H2O  (extraorganism)

26. Lipid A transport via ABC system (periplasm to extracellular) (LIPAabctex)
   ATP C10H12N5O13P3 [cytosol] + H2O [cytosol] + KDO(2)-lipid (A) [periplasm] → ADP C10H12N5O10P2 [cytosol] + H+ [cytosol] + KDO(2)-lipid (A) [extraorganism] + Phosphate [cytosol]

27. Lipid A:hexadecanoate transferase (n-C16:0) (extracellular membrane) (LIPAHTex)
   H+ + Hexadecanoate (n-C16:0) + KDO(2)-lipid (A) → Hepta-acylated KDO(2)-lipid (A) + H2O  (extraorganism)

28. O16 antigen polymerase (periplasm) (O16AP1pp)
   2 O16 antigen undecaprenyl diphosphate → (O16 antigen)x2 undecaprenyl diphosphate + Undecaprenyl diphosphate + H+  (periplasm)

29. O16 antigen polymerase (periplasm) (O16AP2pp)
   (O16 antigen)x2 undecaprenyl diphosphate + O16 antigen undecaprenyl diphosphate → (O16 antigen)x3 undecaprenyl diphosphate + Undecaprenyl diphosphate + H+  (periplasm)

30. O16 antigen polymerase (periplasm) (O16AP3pp)
   (O16 antigen)x3 undecaprenyl diphosphate + O16 antigen undecaprenyl diphosphate → Undecaprenyl diphosphate + (O16 antigen)x4 undecaprenyl diphosphate + H+  (periplasm)

31. O16 anitgen (x4) ligase (periplasm) (O16A4Lpp)
   Core oligosaccharide lipid A + (O16 antigen)x4 undecaprenyl diphosphate → Undecaprenyl diphosphate + (O16 antigen)x4 core oligosaccharide lipid A + H+  (periplasm)

32. O16 antigen (x4) core oligosaccharide lipid A transport via ABC system (periplasm to extracellular) (O16A4COLIPAabctex)
   ATP C10H12N5O13P3 [cytosol] + H2O [cytosol] + (O16 antigen)x4 core oligosaccharide lipid A [periplasm] → (O16 antigen)x4 core oligosaccharide lipid A [extraorganism] + ADP C10H12N5O10P2 [cytosol] + H+ [cytosol] + Phosphate [cytosol]

33. Rhamanosyl-N-acetylglucosamyl-undecaprenyl diphosphate O-acetyltransferase (LPS O16 antigen biosynthesis) (O16AT)
   Acetyl-CoA + Rhamanosyl-N-acetylglucosamyl-undecaprenyl diphosphate → O-acetyl-rhamanosyl-N-acetylglucosamyl-undecaprenyl diphosphate + Coenzyme A  (cytosol)

34. Galactofuranosyltransferase (LPS O16 antigen biosynthesis) (O16GALFT)
   Glucosyl-O-acetyl-rhamanosyl-N-acetylglucosamyl-undecaprenyl diphosphate + UDP-D-galacto-1,4-furanose → H+ + Galactofuranosyl-glucosyl-O-acetyl-rhamanosyl-N-acetylglucosamyl-undecaprenyl diphosphate + UDP C9H11N2O12P2  (cytosol)

35. Glucosyltransferase II (LPS O16 antigen biosynthesis) (O16GLCT2)
   Galactofuranosyl-glucosyl-O-acetyl-rhamanosyl-N-acetylglucosamyl-undecaprenyl diphosphate + UDPglucose → H+ + O16 antigen undecaprenyl diphosphate + UDP C9H11N2O12P2  (cytosol)

36. Phosphoethanolamine transferase (c-C16:1) (PETNT181pp)
   KDO(2)-lipid (A) + Phosphatidylethanolamine (dioctadec-11-enoyl, n-C18:1) → Phosphoethanolamine KDO(2)-lipid (A) + 1,2-Diacyl-sn-glycerol (dioctadec-11-enoyl, n-C18:1)  (periplasm)

37. Sedoheptulose 7-phosphate isomerase (S7PI), EC 5.3.1.28
   Sedoheptulose 7-phosphate → D-Glycero-D-manno-heptose 7-phosphate  (cytosol)

38. D-glycero-D-manno-heptose 7-phosphate kinase (GMHEPK)
   ATP C10H12N5O13P3 + D-Glycero-D-manno-heptose 7-phosphate → ADP C10H12N5O10P2 + H+ + D-Glycero-D-manno-heptose 1,7-bisphosphate  (cytosol)

39. D-glycero-D-manno-heptose 1,7-bisphosphate phosphatase (GMHEPPA)
   D-Glycero-D-manno-heptose 1,7-bisphosphate + H2O → D-Glycero-D-manno-heptose 1-phosphate + Phosphate  (cytosol)

40. D-glycero-D-manno-hepose 1-phosphate adenyltransferase (GMHEPAT), EC 2.7.7.70
   ATP C10H12N5O13P3 + D-Glycero-D-manno-heptose 1-phosphate + H+ → Diphosphate + adphep-DD  (cytosol)

41. ADP-D-glycero-D-manno-heptose epimerase (AGMHE), EC 5.1.3.20
   adphep-DD → adphep-LD  (cytosol)

42. Heptosyltransferase II (LPS core synthesis) (HEPT2), EC 2
   adphep-LD + Heptosyl-kdo2-lipidA → ADP C10H12N5O10P2 + H+ + Heptosyl-heptosyl-kdo2-lipidA  (cytosol)

43. LPS heptose kinase I (LPS core synthesis) (HEPK1)
   ATP C10H12N5O13P3 + Heptosyl-heptosyl-kdo2-lipidA → ADP C10H12N5O10P2 + H+ + Phospho-heptosyl-heptosyl-kdo2-lipidA  (cytosol)

44. Heptosyltransferase IV (LPS core synthesis) (HEPT4), EC 2.4.1.56
   adphep-LD + Glucosyl-glucosyl-galactosyl-glucosyl-inner core oligosaccharide lipid A → ADP C10H12N5O10P2 + H+ + Core oligosaccharide lipid A  (cytosol)

45. Core oligosaccharide lipid A transport via ABC system (periplasm) (COLIPAabcpp)
   ATP C10H12N5O13P3 [cytosol] + Core oligosaccharide lipid A [cytosol] + H2O [cytosol] → ADP C10H12N5O10P2 [cytosol] + H+ [cytosol] + Core oligosaccharide lipid A [periplasm] + Phosphate [cytosol]

46. Enterobacterial common antigen (x4) O-antigen ligase (periplasm) (ECA4OALpp)
   Core oligosaccharide lipid A + (enterobacterial common antigen)x4 undecaprenyl-diphosphate → (enterobacterial common antigen)x4 core oligosaccharide lipid A + Undecaprenyl diphosphate + H+  (periplasm)

47. Enterobacterial common antigen (x4) core oligosaccharide lipid A transport via ABC system (periplasm to extracellular) (ECA4COLIPAabctex)
   ATP C10H12N5O13P3 [cytosol] + H2O [cytosol] + (enterobacterial common antigen)x4 core oligosaccharide lipid A [periplasm] → ADP C10H12N5O10P2 [cytosol] + H+ [cytosol] + Phosphate [cytosol] + (enterobacterial common antigen)x4 core oligosaccharide lipid A [extraorganism]

48. LA4NTpp
   Core oligosaccharide lipid A + Undecaprenyl phosphate-4-amino-4-deoxy-L-arabinose → 4-Amino-4-deoxy-L-arabinose modified core oligosaccharide lipid A + Undecaprenyl phosphate  (periplasm)

49. Arabinose modified core oligosaccharide lipid A transport via ABC system (periplasm to extracellular) (ACOLIPAabctex)
   ATP C10H12N5O13P3 [cytosol] + H2O [cytosol] + 4-Amino-4-deoxy-L-arabinose modified core oligosaccharide lipid A [periplasm] → ADP C10H12N5O10P2 [cytosol] + H+ [cytosol] + 4-Amino-4-deoxy-L-arabinose modified core oligosaccharide lipid A [extraorganism] + Phosphate [cytosol]

50. UDP-glucuronate C-4'' decarboxylase (UDPGDC), EC 1.1.1.305
   Nicotinamide adenine dinucleotide + UDP-D-glucuronate → CO2 + UDP-4-keto-pyranose + Nicotinamide adenine dinucleotide - reduced  (cytosol)

51. Transport (cytoplasm to periplasm) (ULA4Ntppi)
   Undecaprenyl phosphate-4-amino-4-deoxy-L-arabinose [cytosol] → Undecaprenyl phosphate-4-amino-4-deoxy-L-arabinose [periplasm]